One subsystem of Klebsiella_pneumoniae_MGH_78578_SEED_model (yw595/SEED), a genome-scale metabolic model of Klebsiella pneumoniae subsp. pneumoniae MGH 78578: 5 reactions and 7 genes.

- Acetyl-CoA + Dihydrolipoamide <=> CoA + S-Acetyldihydrolipoamide in the cytosol. acetyl-CoA:enzyme N6-(dihydrolipoyl)lysine S-acetyltransferase (EC 2.3.1.12), encoded by peg.121.
- Lipoamide + 2-Hydroxyethyl-ThPP <=> TPP + S-Acetyldihydrolipoamide in the cytosol. 2-(alpha-Hydroxyethyl)thiamine diphosphate:lipoamide (EC 1.2.4.1), encoded by peg.120.
- TPP + Acetaldehyde <=> 2-Hydroxyethyl-ThPP in the cytosol. rxn00544 (EC 4.1.1.1), encoded by peg.2752.
- H2O + NAD + Acetaldehyde <=> NADH + Acetate + 2 H+ in the cytosol. Acetaldehyde:NAD+ oxidoreductase (EC 1.2.1.5), encoded by (peg.2995) or (peg.3366) or (peg.549).
- H2O + Acetylphosphate => Phosphate + Acetate + 2 H+ in the cytosol. Acetyl phosphate phosphohydrolase (EC 3.6.1.7), encoded by peg.1022.

Genes: peg.120, peg.121, peg.2995, peg.3366, peg.549, peg.2752, peg.1022

Subsystem: Pyruvate metabolism II: acetyl-CoA, acetogenesis from pyruvate